Cardiolipin Biosynthesis CL(16:0/i-17:0/i-17:0/i-22:0) (SMP0208850)

Organism: Homo sapiens
Category: Metabolite Pathway / Metabolic

Summary:
Cardiolipin (CL) is an important component of the inner mitochondrial membrane where it constitutes about 20% of the total lipid composition. It is essential for the optimal function of numerous enzymes that are involved in mitochondrial energy metabolism (Wikipedia). Cardiolipin biosynthesis occurs mainly in the mitochondria, but there also exists an alternative synthesis route for CDP-diacylglycerol that takes place in the endoplasmic reticulum. This second route may supplement this pathway. All membrane-localized enzymes are coloured dark green in the image. First, dihydroxyacetone phosphate (or glycerone phosphate) from glycolysis is used by the cytosolic enzyme glycerol-3-phosphate dehydrogenase [NAD(+)] to synthesize sn-glycerol 3-phosphate. Second, the mitochondrial outer membrane enzyme glycerol-3-phosphate acyltransferase esterifies an acyl-group to the sn-1 position of sn-glycerol 3-phosphate to form 1-acyl-sn-glycerol 3-phosphate (lysophosphatidic acid or LPA). Third, the enzyme 1-acyl-sn-glycerol-3-phosphate acyltransferase converts LPA into phosphatidic acid (PA or 1,2-diacyl-sn-glycerol 3-phosphate) by esterifying an acyl-group to the sn-2 position of the glycerol backbone. PA is then transferred to the inner mitochondrial membrane to continue cardiolipin synthesis. Fourth, magnesium-dependent phosphatidate cytidylyltransferase catalyzes the conversion of PA into CDP-diacylglycerol. Fifth, CDP-diacylglycerol--glycerol-3-phosphate 3-phosphatidyltransferase synthesizes phosphatidylglycerophosphate (PGP). Sixth, phosphatidylglycerophosphatase and protein-tyrosine phosphatase dephosphorylates PGP to form phosphatidylglycerol (PG). Last, cardiolipin synthase catalyzes the synthesis of cardiolipin by transferring a phosphatidyl group from a second CDP-diacylglycerol to PG. It requires a divalent metal cation cofactor.

Proteins:
Glycerol-3-phosphate dehydrogenase [NAD(+)], cytoplasmic (GPD1, P21695); 1-Acyl-sn-glycerol-3-phosphate acyltransferase epsilon (AGPAT5, Q9NUQ2); Phosphatidate cytidylyltransferase 2 (CDS2, O95674); CDP-diacylglycerol--glycerol-3-phosphate 3-phosphatidyltransferase, mitochondrial (PGS1, Q32NB8); Phosphatidylglycerophosphatase and protein-tyrosine phosphatase 1 (PTPMT1, Q8WUK0); Cardiolipin synthase (CRLS1, Q9UJA2); Glycerol-3-phosphate acyltransferase

Genes in the diagram:
GPAM

Metabolites:
CDP-DG(i-17:0/i-22:0); Coenzyme A; Cytidine monophosphate; Cytidine triphosphate; Dihydroxyacetone phosphate; Glycerol 3-phosphate; Hydrogen Ion; Isoheptadecanoyl-CoA; LysoPA(16:0/0:0); NAD; NADH; PA(16:0/i-17:0); PG(16:0/16:0); Phosphate; Pyrophosphate; Water

Reactions among these elements:
1. Dihydroxyacetone phosphate + NADH => Glycerol 3-phosphate + NAD; enzyme: Glycerol-3-phosphate dehydrogenase [NAD(+)], cytoplasmic (GPD1)

References:
PMID 16678169, PMID 21173190, PMID 22409430, PMID 16460752, PMID 24549054, PMID 7772607, PMID 14702039, PMID 17974005